Arginine and proline metabolism - Micromonospora sp. SH-82
KEGG pathway micn00330
Organism: Micromonospora sp. SH-82 (Prokaryotes > Bacteria > Actinomycetota > Micromonospora)
Genes are placed on KEGG's reference pathway by orthology. The organism may not use every step.
Only part of this genome's gene assignments is listed here.
Class: Metabolism > Amino acid metabolism

[Proline metabolism (module M00972, complete in this genome)]
1. L-Ornithine <=> L-Glutamate 5-semialdehyde. L-Ornithine + 2-Oxoglutarate <=> L-Glutamate 5-semialdehyde + L-Glutamate (R00667, EC 2.6.1.13). Catalysed by ornithine--oxo-acid transaminase: rocD (WHN02_00330).
2. L-Glutamate 5-semialdehyde <=> (S)-1-Pyrroline-5-carboxylate. L-Glutamate 5-semialdehyde <=> (S)-1-Pyrroline-5-carboxylate + H2O (R03314). Non-enzymatic.
3. (S)-1-Pyrroline-5-carboxylate <=> L-Proline. L-Proline + NAD+ <=> (S)-1-Pyrroline-5-carboxylate + NADH + H+ (R01248, EC 1.5.1.2). Catalysed by pyrroline-5-carboxylate reductase: proC (WHN02_24580). Alternatively: L-Proline + NADP+ <=> (S)-1-Pyrroline-5-carboxylate + NADPH + H+ (R01251, EC 1.5.1.2). Catalysed by pyrroline-5-carboxylate reductase: proC.
4. L-Proline => (S)-1-Pyrroline-5-carboxylate. Reaction R01253.

[Further reactions]
L-Glutamate => L-Glutamyl 5-phosphate. ATP + L-Glutamate <=> ADP + L-Glutamyl 5-phosphate (R00239, EC 2.7.2.11). Catalysed by glutamate 5-kinase: proB (WHN02_01915).
L-Arginine => L-Ornithine. L-Arginine + 2 H2O <=> L-Ornithine + CO2 + 2 Ammonia (R13308, EC 3.5.3.27). Catalysed by arginine dihydrolase: ddaH (WHN02_00325), ddaH (WHN02_04390).
L-1-Pyrroline-3-hydroxy-5-carboxylate => Hydroxyproline. Hydroxyproline + NAD+ <=> L-1-Pyrroline-3-hydroxy-5-carboxylate + NADH + H+ (R03291, EC 1.5.1.2). Catalysed by pyrroline-5-carboxylate reductase: proC.
L-1-Pyrroline-3-hydroxy-5-carboxylate => Hydroxyproline. Hydroxyproline + NADP+ <=> L-1-Pyrroline-3-hydroxy-5-carboxylate + NADPH + H+ (R03293, EC 1.5.1.2). Catalysed by pyrroline-5-carboxylate reductase: proC.
D-Proline => 1-Pyrroline-2-carboxylate. D-Proline + Oxygen <=> 1-Pyrroline-2-carboxylate + Hydrogen peroxide (R02894, EC 1.4.3.3). Catalysed by D-amino-acid oxidase: WHN02_24070.

[Modules complete in this genome]
Proline biosynthesis, glutamate => proline (M00015)
Proline metabolism (M00972)
